AGORA2 Streptococcus pneumoniae GA11426: Galactose metabolism
Organism: Streptococcus pneumoniae GA11426
10 reactions and 13 genes.

1. 6-phospho-beta-galactosidase (6PGALSZ), EC 3.2.1.85
   H2O + Lactose 6-phosphate <-> 6-Phospho-D-galactose + D-glucose  (cytosol)

2. 6-phospho-beta-galactosidase (6PGALSZ2i), EC 3.2.1.85
   H2O + Lactose 6-phosphate <-> 6-Phospho-D-galactose + beta D-glucose  (cytosol)
   Genes: SPAR23_RS10605
   MetaNetX MNXR59466

3. galactose-6-phosphate isomerase (GAL6PI), EC 5.3.1.26
   6-Phospho-D-galactose <-> D-Tagatose 6-phosphate  (cytosol)
   Genes: SPAR23_RS10640 or SPAR23_RS10635
   MetaNetX MNXR55526

4. b-galactosidase (LACZ), EC 3.2.1.23
   H2O + Lactose -> D-Galactose + D-glucose  (cytosol)
   Genes: SPAR23_RS03890 or SPAR23_RS06625
   MetaNetX MNXR93705

5. Galactokinase (GALK), EC 2.7.1.6
   ATP + D-Galactose -> ADP + D-galactopyranose 1-phosphate + H+  (cytosol)
   Genes: SPAR23_RS12185
   MetaNetX MNXR32659

6. Galactose-1-Phosphate Uridylyltransferase (GALT), EC 2.7.7.10, 2.7.7.64
   D-galactopyranose 1-phosphate + H+ + UTP <-> Diphosphate + UDP-D-galactose(2-)  (cytosol)
   Genes: SPAR23_RS12070 or SPAR23_RS12180
   Rhea 14212; KEGG R00502; MetaNetX MNXR100014

7. UDPglucose 4-Epimerase (UDPG4E), EC 5.1.3.2
   UDPglucose <-> UDP-D-galactose(2-)  (cytosol)
   Genes: SPAR23_RS08310 or SPAR23_RS12065 or SPAR23_RS12250
   KEGG R00291; MetaNetX MNXR105057

8. UDPglucose-Hexose-1-Phosphate Uridylyltransferase (UGLT), EC 2.7.7.12
   D-galactopyranose 1-phosphate + UDPglucose <-> D-Glucose 1-phosphate + UDP-D-galactose(2-)  (cytosol)
   KEGG R00955; MetaNetX MNXR105090

9. UTP-Glucose-1-Phosphate Uridylyltransferase (GALU), EC 2.7.7.9
   D-Glucose 1-phosphate + H+ + UTP <-> Diphosphate + UDPglucose  (cytosol)
   Genes: SPAR23_RS13860
   MetaNetX MNXR69105

10. Tagatose-bisphosphate aldolase (TGBPA), EC 4.1.2.40
   D-Tagatose 1,6-biphosphate <-> Dihydroxyacetone phosphate + Glyceraldehyde 3-phosphate  (cytosol)
   Genes: SPAR23_RS10625
   MetaNetX MNXR51075